1965551.0 (lanl/friendlyNets): Nicotinate and nicotinamide metabolism
Organism: Faecalibacterium sp. An122
11 reactions and 8 genes.
The model file names no subsystems; reactions are grouped by the subsystem or pathway that their identifiers have in BiGG, VMH, KEGG or MetaCyc, so a group may be only a fragment of its pathway.

- Nicotinamide ribonucleotide + H2O => N-Ribosylnicotinamide + Phosphate in the cytosol. Nicotinamide ribonucleotide phosphohydrolase (EC 3.1.3.5), encoded by WP_087385409.1.
- Phosphate + N-Ribosylnicotinamide <=> Nicotinamide + H+ + Ribose 1-phosphate in the cytosol. N-Ribosylnicotinamide:orthophosphate ribosyltransferase (EC 2.4.2.1), encoded by WP_087246753.1 or WP_087365738.1.
- Phosphate + Nicotinate D-ribonucleoside <=> H+ + Niacin + Ribose 1-phosphate in the cytosol. Nicotinate D-ribonucleoside:orthophosphate ribosyltransferase (EC 2.4.2.1), encoded by WP_087246753.1 or WP_087365738.1.
- Niacin + H2O + ATP + PRPP => ADP + Phosphate + PPi + H+ + Nicotinate ribonucleotide in the cytosol. nicotinic acid mononucleotide pyrophosphorylase (EC 2.4.2.11, 6.3.4.21), encoded by WP_087245628.1.
- Nicotinate ribonucleotide + H2O => Nicotinate D-ribonucleoside + Phosphate in the cytosol. Nicotinate D-ribonucleotide phosphohydrolase (EC 3.1.3.5), encoded by WP_087385409.1.
- H2O + Nicotinamide ribonucleotide <=> NH3 + Nicotinate ribonucleotide in the cytosol. Nicotinamide-D-ribonucleotide amidohydrolase (EC 3.5.1.42), encoded by WP_087384916.1.
- ATP + Nicotinate ribonucleotide <=> Deamido-NAD + PPi in the cytosol. ATP:nicotinamide-nucleotide adenylyltransferase (EC 2.7.7.1, 2.7.7.18), encoded by WP_087248085.1.
- ATP + NH3 + Deamido-NAD => NAD + PPi + AMP + 2 H+ in the cytosol. deamido-NAD+:ammonia ligase (AMP-forming) (EC 6.3.1.5, 6.3.5.1), encoded by WP_087384417.1.
- PPi + Nicotinate ribonucleotide <=> PRPP + Niacin in the cytosol. Nicotinate D-ribonucleotide:diphosphate phosphoribosyltransferase (EC 2.4.2.11), encoded by WP_087245628.1.
- ATP + Nicotinamide ribonucleotide => NAD + PPi in the cytosol. ATP:nicotinamide-nucleotide adenylyltransferase (EC 2.7.7.1, 2.7.7.18), encoded by WP_087248085.1.
- ATP + NAD => NADP + ADP + H+ in the cytosol. ATP:NAD+ 2'-phosphotransferase (EC 2.7.1.23), encoded by WP_087364433.1.

Genes: WP_087385409.1, WP_087384916.1, WP_087248085.1, WP_087246753.1, WP_087365738.1, WP_087245628.1, WP_087364433.1, WP_087384417.1